One subsystem of 76856.6 (emmamglass/Bacterial_Pathogens_GENRE_Database), a genome-scale metabolic model of Fusobacterium nucleatum subsp. nucleatum: 9 reactions and 8 genes.
The model file names no subsystems; reactions are grouped by the subsystem or pathway that their identifiers have in BiGG, VMH, KEGG or MetaCyc, so a group may be only a fragment of its pathway.
Identifiers like fnu:FN0915 are KEGG genes, often of other species, which seem to stand in for this genome's matching genes.

- Maltose + Protein N-pros-phosphohistidine ⇌ maltose-6-phosphate + Protein histidine in the cytosol. Protein-N(pai)-phosphohistidine:sugar N(pai)-phosphotransferase (EC 2.7.1.69), encoded by fnu:FN0915.
- TRHL + Protein N-pros-phosphohistidine ⇌ Trehalose 6-phosphate + Protein histidine in the cytosol. rxn11965 (EC 2.7.1.69), encoded by fnu:FN0915.
- 6-Phosphosucrose + H2O ⇌ D-glucose-6-phosphate + D-Fructose in the cytosol. Beta-Fructofuranosidase (EC 3.2.1.26), encoded by fhw:RN87_09490.
- Sucrose + H2O ⇌ FRUCTOSE + ALPHA-D-GLUCOSE in the cytosol. R06088 (EC 3.2.1.20, 3.2.1.26, 3.2.1.48), encoded by fhw:RN87_09490.
- Maltose ⇌ D-Glucose + Amylose in the cytosol. Glycoside Hydrolase Family 77 Protein, Located In Cytosol (EC 2.4.1.25), encoded by fnu:FN0858.
- Glucose-1-phosphate + Amylose ⇌ Starch + Phosphate in the cytosol. 1,4-alpha-D-Glucan:orthophosphate alpha-D-glucosyltransferase (EC 2.4.1.1), encoded by fnu:FN0858 or fnu:FN0857.
- H2O + Starch ⇌ TRHL in the cytosol. R09995, encoded by fnu:FN0799.
- H2O → beta-D-Xylose in the cytosol. D-xylose xylohydrolase (EC 3.2.1.37), encoded by pms:KNP414_01380.
- ATP + Glucose-1-phosphate → PPi + ADPglucose in the cytosol. Adenosine Diphosphate Glucose Pyrophosphorylase (EC 2.7.7.27), encoded by fnu:FN0855 or fnu:FN0854.

Subsystem: Starch and sucrose metabolism